Pathway: Glycerolipid metabolism - Paenibacillus sp. FSL R7-0273
KEGG pathway paea00561
Organism: Paenibacillus sp. FSL R7-0273 (Prokaryotes > Bacteria > Bacilli > Paenibacillus)
Projected from a reference pathway through KEGG orthologs, so not all of it need apply to this organism.
Class: Metabolism > Lipid metabolism

Acylglycerol degradation (module M00098, partly present)
(1) Triacylglycerol => 1,2-Diacyl-sn-glycerol. Triacylglycerol + H2O <=> 1,2-Diacyl-sn-glycerol + Fatty acid (R02250, EC 3.1.1.3). Catalysed by triacylglycerol lipase: R70723_20390.
(2) 1,2-Diacyl-sn-glycerol => 1-Acylglycerol. 1,2-Diacyl-sn-glycerol + H2O <=> 1-Acylglycerol + Fatty acid (R02687, EC 3.1.1.3). Catalysed by triacylglycerol lipase: R70723_20390.
(3) 1-Acylglycerol => Glycerol. Reaction R01351. No gene is listed for this step.

Further reactions
- 1-Acyl-sn-glycerol 3-phosphate => Phosphatidate. Phosphatidate + CoA <=> 1-Acyl-sn-glycerol 3-phosphate + Acyl-CoA (R02241, EC 2.3.1.51). Catalysed by 1-acyl-sn-glycerol-3-phosphate acyltransferase: R70723_21455.
- Glycerol => sn-Glycerol 3-phosphate. ATP + Glycerol <=> ADP + sn-Glycerol 3-phosphate (R00847, EC 2.7.1.30). Catalysed by glycerol kinase: glpK (R70723_21565).
- Acyl phosphate + sn-Glycerol 3-phosphate => 1-Acyl-sn-glycerol 3-phosphate. Acyl phosphate + sn-Glycerol 3-phosphate <=> 1-Acyl-sn-glycerol 3-phosphate + Orthophosphate (R12241, EC 2.3.1.275). Catalysed by acyl phosphate:glycerol-3-phosphate acyltransferase: R70723_21440.
- 1,2-Diacyl-sn-glycerol => Phosphatidate. ATP + 1,2-Diacyl-sn-glycerol <=> ADP + Phosphatidate (R02240, EC 2.7.1.107). Catalysed by diacylglycerol kinase (ATP): R70723_03165.
- 1,2-Diacyl-sn-glycerol => 3-D-Glucosyl-1,2-diacylglycerol. UDP-glucose + 1,2-Diacyl-sn-glycerol <=> UDP + 3-D-Glucosyl-1,2-diacylglycerol (R02689, EC 2.4.1.315). Catalysed by processive 1,2-diacylglycerol beta-glucosyltransferase: R70723_04760, R70723_06365.
- 3-D-Glucosyl-1,2-diacylglycerol => Diglucosyldiacylglycerol. 3-D-Glucosyl-1,2-diacylglycerol + UDP-glucose <=> Diglucosyldiacylglycerol + UDP (R04377, EC 2.4.1.315). Catalysed by processive 1,2-diacylglycerol beta-glucosyltransferase: R70723_04760, R70723_06365.
- Digalactosyl-diacylglycerol => 1,2-Diacyl-3-beta-D-galactosyl-sn-glycerol. Digalactosyl-diacylglycerol + H2O <=> 1,2-Diacyl-3-beta-D-galactosyl-sn-glycerol + D-Galactose (R04470, EC 3.2.1.22). Catalysed by alpha-galactosidase: R70723_24125, R70723_29030; alpha-galactosidase: R70723_03875, R70723_08225, R70723_10405, R70723_12535, R70723_24150.
- Glycerol <=> Glycerone. Glycerol + NAD+ <=> Glycerone + NADH + H+ (R01034, EC 1.1.1.6). Catalysed by glycerol dehydrogenase: gldA (R70723_11710), gldA (R70723_32005).
- D-Glyceraldehyde <=> D-Glycerate. D-Glyceraldehyde + NAD+ + H2O <=> D-Glycerate + NADH + H+ (R01752, EC 1.2.1.3). Catalysed by aldehyde dehydrogenase (NAD+): R70723_31345.
- D-Glycerate => 2-Phospho-D-glycerate. D-Glycerate + ATP <=> 2-Phospho-D-glycerate + ADP (R08572, EC 2.7.1.165). Catalysed by glycerate 2-kinase: R70723_05545.
- Glycerol <=> D-Glyceraldehyde. Glycerol + NADP+ <=> D-Glyceraldehyde + NADPH + H+ (R01041, EC 1.1.1.2). Catalysed by alcohol dehydrogenase (NADP+): R70723_16600.
- Acyl-[acyl-carrier protein] => Acyl phosphate. Acyl-[acyl-carrier protein] + Orthophosphate <=> Acyl phosphate + Acyl-carrier protein (R12240, EC 2.3.1.274). Catalysed by phosphate acyltransferase: R70723_14790.
